# Biotin metabolism - Yersinia pseudotuberculosis IP 32953 (serotype 1)
KEGG pathway ypo00780
Organism: Yersinia pseudotuberculosis IP 32953 (serotype 1) (Prokaryotes > Bacteria > Enterobacteria > Yersinia)
Projected from a reference pathway through KEGG orthologs, so not all of it need apply to this organism.
Class: Metabolism > Metabolism of cofactors and vitamins

[Biotin biosynthesis, pimeloyl-ACP/CoA => biotin (module M00123, complete in this genome)]
1. Pimeloyl-[acyl-carrier protein] => 8-Amino-7-oxononanoate. Pimeloyl-[acyl-carrier protein] + L-Alanine <=> 8-Amino-7-oxononanoate + Acyl-carrier protein + CO2 (R10124, EC 2.3.1.47). Catalysed by 8-amino-7-oxononanoate synthase: bioF (BZ17_1345).
2. New starting compound: Pimeloyl-CoA => 8-Amino-7-oxononanoate. Pimeloyl-CoA + L-Alanine <=> 8-Amino-7-oxononanoate + CoA + CO2 (R03210, EC 2.3.1.47). Catalysed by 8-amino-7-oxononanoate synthase: bioF.
3. 8-Amino-7-oxononanoate => 7,8-Diaminononanoate. S-Adenosyl-L-methionine + 8-Amino-7-oxononanoate <=> S-Adenosyl-4-methylthio-2-oxobutanoate + 7,8-Diaminononanoate (R03231, EC 2.6.1.62). Catalysed by adenosylmethionine---8-amino-7-oxononanoate aminotransferase: bioA (BZ17_1347).
4. 7,8-Diaminononanoate => Dethiobiotin. ATP + 7,8-Diaminononanoate + CO2 <=> ADP + Orthophosphate + Dethiobiotin (R03182, EC 6.3.3.3). Catalysed by dethiobiotin synthetase: bioD (BZ17_1343), bioD (BZ17_269).
5. Dethiobiotin => Biotin. Dethiobiotin + Sulfur donor + 2 S-Adenosyl-L-methionine + 2 e- + 2 H+ <=> Biotin + 2 L-Methionine + 2 5'-Deoxyadenosine (R01078, EC 2.8.1.6). Catalysed by biotin synthase: bioB (BZ17_1346).

[Pimeloyl-ACP biosynthesis, BioC-BioH pathway, malonyl-ACP => pimeloyl-ACP (module M00572, partly present)]
1. Malonyl-[acyl-carrier protein] => Malonyl-[acp] methyl ester. S-Adenosyl-L-methionine + Malonyl-[acyl-carrier protein] <=> S-Adenosyl-L-homocysteine + Malonyl-[acp] methyl ester (R09543, EC 2.1.1.197). Catalysed by malonyl-CoA O-methyltransferase: bioC (BZ17_1344).
2. Malonyl-[acp] methyl ester => 3-Ketoglutaryl-[acp] methyl ester. Malonyl-[acp] methyl ester + Malonyl-[acyl-carrier protein] <=> 3-Ketoglutaryl-[acp] methyl ester + CO2 + Acyl-carrier protein (R10115, EC 2.3.1.179, 2.3.1.41). Catalysed by 3-oxoacyl-[acyl-carrier-protein] synthase I: BZ17_1043, fabB (BZ17_4013); 3-oxoacyl-[acyl-carrier-protein] synthase II: fabF (BZ17_1070), fabF (BZ17_4167).
3. 3-Ketoglutaryl-[acp] methyl ester => 3-Hydroxyglutaryl-[acp] methyl ester. 3-Ketoglutaryl-[acp] methyl ester + NADPH + H+ <=> 3-Hydroxyglutaryl-[acp] methyl ester + NADP+ (R10116, EC 1.1.1.100). Catalysed by 3-oxoacyl-[acyl-carrier protein] reductase: BZ17_1042, fabG (BZ17_4165).
4. 3-Hydroxyglutaryl-[acp] methyl ester => Enoylglutaryl-[acp] methyl ester. 3-Hydroxyglutaryl-[acp] methyl ester <=> Enoylglutaryl-[acp] methyl ester + H2O (R10117, EC 4.2.1.59). Catalysed by 3-hydroxyacyl-[acyl-carrier-protein] dehydratase: BZ17_1044, fabZ (BZ17_3629).
5. Enoylglutaryl-[acp] methyl ester => Glutaryl-[acp] methyl ester. Reaction R10118. No gene is listed for this step.
6. Glutaryl-[acp] methyl ester => 3-Ketopimeloyl-[acp] methyl ester. Glutaryl-[acp] methyl ester + Malonyl-[acyl-carrier protein] <=> 3-Ketopimeloyl-[acp] methyl ester + CO2 + Acyl-carrier protein (R10119, EC 2.3.1.179, 2.3.1.41). Catalysed by 3-oxoacyl-[acyl-carrier-protein] synthase I: BZ17_1043, fabB; 3-oxoacyl-[acyl-carrier-protein] synthase II: fabF.
7. 3-Ketopimeloyl-[acp] methyl ester => 3-Hydroxypimeloyl-[acp] methyl ester. 3-Ketopimeloyl-[acp] methyl ester + NADPH + H+ <=> 3-Hydroxypimeloyl-[acp] methyl ester + NADP+ (R10120, EC 1.1.1.100). Catalysed by 3-oxoacyl-[acyl-carrier protein] reductase: BZ17_1042, fabG.
8. 3-Hydroxypimeloyl-[acp] methyl ester => Enoylpimeloyl-[acp] methyl ester. 3-Hydroxypimeloyl-[acp] methyl ester <=> Enoylpimeloyl-[acp] methyl ester + H2O (R10121, EC 4.2.1.59). Catalysed by 3-hydroxyacyl-[acyl-carrier-protein] dehydratase: BZ17_1044, fabZ.
9. Enoylpimeloyl-[acp] methyl ester => Pimeloyl-[acyl-carrier protein] methyl ester. Reaction R10122. No gene is listed for this step.
10. Pimeloyl-[acyl-carrier protein] methyl ester => Pimeloyl-[acyl-carrier protein]. Pimeloyl-[acyl-carrier protein] methyl ester + H2O <=> Pimeloyl-[acyl-carrier protein] + Methanol (R09725, EC 3.1.1.85). Catalysed by pimeloyl-[acyl-carrier protein] methyl ester esterase: bioH (BZ17_2814).

[Further reactions]
  8-Amino-7-(carboxyamino)nonanoate => Dethiobiotin. 8-Amino-7-(carboxyamino)nonanoate + ATP <=> Dethiobiotin + ADP + Orthophosphate (R12934, EC 6.3.3.3). Catalysed by dethiobiotin synthetase: bioD.
  Biotin => Biotinyl-5'-AMP. ATP + Biotin <=> Diphosphate + Biotinyl-5'-AMP (R01074, EC 6.3.4.15). Catalysed by BirA family transcriptional regulator, biotin operon repressor / biotin---[acetyl-CoA-carboxylase] ligase: birA (BZ17_2305).
  Biotinyl-5'-AMP => Holo-[carboxylase]. Biotinyl-5'-AMP + Apo-[carboxylase] <=> AMP + Holo-[carboxylase] (R05145, EC 6.3.4.15). Catalysed by BirA family transcriptional regulator, biotin operon repressor / biotin---[acetyl-CoA-carboxylase] ligase: birA.
  Biotin sulfoxide => Biotin. Biotin sulfoxide + NADPH + H+ <=> Biotin + NADP+ + H2O (R10127, EC 1.-.-.-). Catalysed by biotin/methionine sulfoxide reductase: BZ17_3574.

[Modules complete in this genome]
  Biotin biosynthesis, pimeloyl-ACP/CoA => biotin (M00123)
